# Carbon metabolism - Helicobacter pylori B38
KEGG pathway hpb01200
Organism: Helicobacter pylori B38 (Prokaryotes > Bacteria > Campylobacterota > Helicobacter)
Genes are placed on KEGG's reference pathway by orthology. The organism may not use every step.
Only part of this genome's gene assignments is listed here.
Class: Pathway map

Carbon metabolism is the most basic aspect of life. This map presents an overall view of central carbon metabolism, where the number of carbons is shown for each compound denoted by a circle, excluding a cofactor (CoA, CoM, THF, or THMPT) that is replaced by an asterisk. The map contains carbon utilization pathways of glycolysis (map00010), pentose phosphate pathway (map00030), and citrate cycle (map00020), and six known carbon fixation pathways (map00710 and map00720) as well as some pathways of methane metabolism (map00680). The six carbon fixation pathways are: (1) reductive pentose phosphate cycle (Calvin cycle) in plants and cyanobacteria that perform oxygenic photosynthesis, (2) reductive citrate cycle in photosynthetic green sulfur bacteria and some chemolithoautotrophs, (3) 3-hydroxypropionate bi-cycle in photosynthetic green nonsulfur bacteria, two variants of 4-hydroxybutyrate pathways in Crenarchaeota called (4) hydroxypropionate-hydroxybutyrate cycle and (5) dicarboxylate-hydroxybutyrate cycle, and (6) reductive acetyl-CoA pathway in methanogenic bacteria.

## Pentose phosphate pathway, non-oxidative phase, fructose-6P => ribose-5P (module M00007, complete in this genome)
(1) D-Fructose 6-phosphate + D-Glyceraldehyde 3-phosphate <=> D-Erythrose 4-phosphate + D-Xylulose 5-phosphate (R01067, EC 2.2.1.1). Catalysed by transketolase: tkt (HELPY_0365).
(2) D-Erythrose 4-phosphate + D-Fructose 6-phosphate <=> Sedoheptulose 7-phosphate + D-Glyceraldehyde 3-phosphate. Sedoheptulose 7-phosphate + D-Glyceraldehyde 3-phosphate <=> D-Erythrose 4-phosphate + D-Fructose 6-phosphate (R08575, EC 2.2.1.2). Catalysed by transaldolase: tal (HELPY_1468).
(3) Sedoheptulose 7-phosphate + D-Glyceraldehyde 3-phosphate <=> D-Ribose 5-phosphate + D-Xylulose 5-phosphate (R01641, EC 2.2.1.1). Catalysed by transketolase: tkt.
(4) D-Xylulose 5-phosphate <=> D-Ribulose 5-phosphate. D-Ribulose 5-phosphate <=> D-Xylulose 5-phosphate (R01529, EC 5.1.3.1). Catalysed by ribulose-phosphate 3-epimerase: rpe (HELPY_1536).
(5) D-Ribulose 5-phosphate <=> D-Ribose 5-phosphate. D-Ribose 5-phosphate <=> D-Ribulose 5-phosphate (R01056, EC 5.3.1.6). Catalysed by ribose 5-phosphate isomerase B: rpi (HELPY_0802).

## Entner-Doudoroff pathway, glucose-6P => glyceraldehyde-3P + pyruvate (module M00008, complete in this genome)
(1) beta-D-Glucose 6-phosphate => D-Glucono-1,5-lactone 6-phosphate. beta-D-Glucose 6-phosphate + NADP+ <=> D-Glucono-1,5-lactone 6-phosphate + NADPH + H+ (R02736, EC 1.1.1.363, 1.1.1.49). Catalysed by glucose-6-phosphate 1-dehydrogenase: zwf (HELPY_1070).
(2) D-Glucono-1,5-lactone 6-phosphate => 6-Phospho-D-gluconate. D-Glucono-1,5-lactone 6-phosphate + H2O <=> 6-Phospho-D-gluconate (R02035, EC 3.1.1.31). Catalysed by 6-phosphogluconolactonase: pgl (HELPY_1071).
(3) 6-Phospho-D-gluconate => 2-Dehydro-3-deoxy-6-phospho-D-gluconate. 6-Phospho-D-gluconate <=> 2-Dehydro-3-deoxy-6-phospho-D-gluconate + H2O (R02036, EC 4.2.1.12). Catalysed by phosphogluconate dehydratase: edd (HELPY_1069).
(4) 2-Dehydro-3-deoxy-6-phospho-D-gluconate <=> D-Glyceraldehyde 3-phosphate + Pyruvate (R05605, EC 4.1.2.14). Catalysed by 2-dehydro-3-deoxyphosphogluconate aldolase / (4S)-4-hydroxy-2-oxoglutarate aldolase: eda (HELPY_1068).

## Citrate cycle, first carbon oxidation, oxaloacetate => 2-oxoglutarate (module M00010, complete in this genome)
(1) Oxaloacetate + Acetyl-CoA <=> Citrate. Citrate + CoA <=> Acetyl-CoA + H2O + Oxaloacetate (R00351, EC 2.3.3.1). Catalysed by citrate synthase: gltA (HELPY_0024).
(2) Citrate => Isocitrate. Citrate <=> cis-Aconitate + H2O (R01325, EC 4.2.1.3). Catalysed by aconitate hydratase 2 / 2-methylisocitrate dehydratase: acnB (HELPY_0585). Then: Isocitrate <=> cis-Aconitate + H2O (R01900, EC 4.2.1.3). Catalysed by aconitate hydratase 2 / 2-methylisocitrate dehydratase: acnB. Alternatively: Citrate <=> Isocitrate (R01324, EC 4.2.1.3). Catalysed by aconitate hydratase 2 / 2-methylisocitrate dehydratase: acnB.
(3) Isocitrate => 2-Oxoglutarate. Isocitrate + NADP+ <=> Oxalosuccinate + NADPH + H+ (R01899, EC 1.1.1.42). Catalysed by isocitrate dehydrogenase: icd (HELPY_0025). Then: Oxalosuccinate <=> 2-Oxoglutarate + CO2 (R00268, EC 1.1.1.42). Catalysed by isocitrate dehydrogenase: icd. Alternatively: Isocitrate + NADP+ <=> 2-Oxoglutarate + CO2 + NADPH + H+ (R00267, EC 1.1.1.42). Catalysed by isocitrate dehydrogenase: icd.

## Cysteine biosynthesis, serine => cysteine (module M00021, complete in this genome)
(1) L-Serine => O-Acetyl-L-serine. L-Serine + Acetyl-CoA <=> O-Acetyl-L-serine + CoA (R00586, EC 2.3.1.30). Catalysed by serine O-acetyltransferase: cysE (HELPY_1186).
(2) O-Acetyl-L-serine + Hydrogen sulfide => L-Cysteine. O-Acetyl-L-serine + Hydrogen sulfide <=> L-Cysteine + Acetate (R00897, EC 2.5.1.47). Catalysed by cysteine synthase: cysK (HELPY_0106).

## Reductive pentose phosphate cycle (Calvin cycle) (module M00165, partly present)
(1) CO2 + D-Ribulose 1,5-bisphosphate => 3-Phospho-D-glycerate. Reaction R00024.
(2) 3-Phospho-D-glycerate <=> 3-Phospho-D-glyceroyl phosphate. ATP + 3-Phospho-D-glycerate <=> ADP + 3-Phospho-D-glyceroyl phosphate (R01512, EC 2.7.2.3). Catalysed by phosphoglycerate kinase: pgk (HELPY_1321).
(3) 3-Phospho-D-glyceroyl phosphate <=> D-Glyceraldehyde 3-phosphate. D-Glyceraldehyde 3-phosphate + Orthophosphate + NAD+ <=> 3-Phospho-D-glyceroyl phosphate + NADH + H+ (R01061, EC 1.2.1.12). Catalysed by glyceraldehyde 3-phosphate dehydrogenase (phosphorylating): gap1 (HELPY_0905), HELPY_1322.
(4) D-Glyceraldehyde 3-phosphate <=> Glycerone phosphate (R01015, EC 5.3.1.1). Catalysed by triosephosphate isomerase (TIM): tpi (HELPY_0197).
(5) D-Glyceraldehyde 3-phosphate + Glycerone phosphate <=> D-Fructose 1,6-bisphosphate. D-Fructose 1,6-bisphosphate <=> Glycerone phosphate + D-Glyceraldehyde 3-phosphate (R01068, EC 4.1.2.13). Catalysed by fructose-bisphosphate aldolase, class II: fba (HELPY_0180).
(6) D-Fructose 1,6-bisphosphate => D-Fructose 6-phosphate. D-Fructose 1,6-bisphosphate + H2O <=> D-Fructose 6-phosphate + Orthophosphate (R00762, EC 3.1.3.11). Catalysed by fructose-1,6-bisphosphatase I: fbp (HELPY_1537).
(7) D-Fructose 6-phosphate + D-Glyceraldehyde 3-phosphate <=> D-Erythrose 4-phosphate + D-Xylulose 5-phosphate. Reaction R01067 (tkt), as in step 1 of module M00007.
(8) D-Erythrose 4-phosphate + Glycerone phosphate => Sedoheptulose 1,7-bisphosphate. Sedoheptulose 1,7-bisphosphate <=> Glycerone phosphate + D-Erythrose 4-phosphate (R01829, EC 4.1.2.13). Catalysed by fructose-bisphosphate aldolase, class II: fba.
(9) From the product of step 7: D-Erythrose 4-phosphate + D-Fructose 6-phosphate <=> Sedoheptulose 7-phosphate + D-Glyceraldehyde 3-phosphate. Reaction R08575 (tal), as in step 2 of module M00007.
(10) From the product of step 8: Sedoheptulose 1,7-bisphosphate => Sedoheptulose 7-phosphate. Reaction R01845.
(11) Sedoheptulose 7-phosphate + D-Glyceraldehyde 3-phosphate <=> D-Ribose 5-phosphate + D-Xylulose 5-phosphate. Reaction R01641 (tkt), as in step 3 of module M00007.
(12) D-Ribose 5-phosphate <=> D-Ribulose 5-phosphate. Reaction R01056 (rpi), as in step 5 of module M00007.
(13) From the product of step 11: D-Xylulose 5-phosphate <=> D-Ribulose 5-phosphate. Reaction R01529 (rpe), as in step 4 of module M00007.
(14) D-Ribulose 5-phosphate => D-Ribulose 1,5-bisphosphate. Reaction R01523.

## Pentose phosphate pathway (Pentose phosphate cycle) (module M00004, partly present)
(1) beta-D-Glucose 6-phosphate => D-Glucono-1,5-lactone 6-phosphate. Reaction R02736 (zwf), as in step 1 of module M00008. Alternatively: beta-D-Glucose 6-phosphate + NAD+ <=> D-Glucono-1,5-lactone 6-phosphate + NADH + H+ (R10907, EC 1.1.1.363). Catalysed by glucose-6-phosphate 1-dehydrogenase: zwf.
(2) D-Glucono-1,5-lactone 6-phosphate => 6-Phospho-D-gluconate. Reaction R02035 (pgl), as in step 2 of module M00008.
(3) 6-Phospho-D-gluconate => D-Ribulose 5-phosphate. Reaction R01528 or R10221.
(4) D-Ribulose 5-phosphate <=> D-Xylulose 5-phosphate. Reaction R01529 (rpe), as in step 4 of module M00007.
(5) From the product of step 3: D-Ribulose 5-phosphate <=> D-Ribose 5-phosphate. Reaction R01056 (rpi), as in step 5 of module M00007.
(6) D-Ribose 5-phosphate + D-Xylulose 5-phosphate <=> Sedoheptulose 7-phosphate + D-Glyceraldehyde 3-phosphate. Reaction R01641 (tkt), as in step 3 of module M00007.
(7) Sedoheptulose 7-phosphate + D-Glyceraldehyde 3-phosphate <=> D-Erythrose 4-phosphate + D-Fructose 6-phosphate. Reaction R08575 (tal), as in step 2 of module M00007.
(8) D-Erythrose 4-phosphate + D-Xylulose 5-phosphate <=> D-Fructose 6-phosphate + D-Glyceraldehyde 3-phosphate. Reaction R01067 (tkt), as in step 1 of module M00007.
(9) D-Fructose 6-phosphate <=> alpha-D-Glucose 6-phosphate. alpha-D-Glucose 6-phosphate <=> D-Fructose 6-phosphate (R13199, EC 5.3.1.9). Catalysed by glucose-6-phosphate isomerase: pgi (HELPY_1140).
(10) alpha-D-Glucose 6-phosphate <=> beta-D-Glucose 6-phosphate (R02739, EC 5.3.1.9). Catalysed by glucose-6-phosphate isomerase: pgi.

## Glycolysis (Embden-Meyerhof pathway), glucose => pyruvate (module M00001, partly present)
(1) alpha-D-Glucose => alpha-D-Glucose 6-phosphate. ATP + alpha-D-Glucose <=> ADP + alpha-D-Glucose 6-phosphate (R01786, EC 2.7.1.2). Catalysed by glucokinase: glk (HELPY_1072).
(2) alpha-D-Glucose 6-phosphate <=> D-Fructose 6-phosphate. Reaction R13199 (pgi), as in step 9 of module M00004.
(3) D-Fructose 6-phosphate => D-Fructose 1,6-bisphosphate. Reaction R00756 or R05805.
(4) D-Fructose 1,6-bisphosphate <=> Glycerone phosphate + D-Glyceraldehyde 3-phosphate. Reaction R01068 (fba), as in step 5 of module M00165.
(5) Glycerone phosphate <=> D-Glyceraldehyde 3-phosphate. Reaction R01015 (tpi), as in step 4 of module M00165.
(6) D-Glyceraldehyde 3-phosphate <=> 3-Phospho-D-glyceroyl phosphate. Reaction R01061 (gap1, HELPY_1322), as in step 3 of module M00165.
(7) 3-Phospho-D-glyceroyl phosphate <=> 3-Phospho-D-glycerate. Reaction R01512 (pgk), as in step 2 of module M00165.
(8) 3-Phospho-D-glycerate <=> 2-Phospho-D-glycerate. 2-Phospho-D-glycerate <=> 3-Phospho-D-glycerate (R01518, EC 5.4.2.12). Catalysed by 2,3-bisphosphoglycerate-independent phosphoglycerate mutase: gpmI (HELPY_0961).
(9) 2-Phospho-D-glycerate <=> Phosphoenolpyruvate. 2-Phospho-D-glycerate <=> Phosphoenolpyruvate + H2O (R00658, EC 4.2.1.11). Catalysed by enolase 1/2/3: eno (HELPY_0158).
(10) Phosphoenolpyruvate => Pyruvate. Reaction R00200.

## Citrate cycle (TCA cycle, Krebs cycle) (module M00009, partly present)
(1) Acetyl-CoA + Oxaloacetate <=> Citrate. Reaction R00351 (gltA), as in step 1 of module M00010.
(2) Citrate => Isocitrate. Reaction R01325 (acnB), as in step 2 of module M00010. Then: Reaction R01900 (acnB), as in step 2 of module M00010. Alternatively: Reaction R01324 (acnB), as in step 2 of module M00010.
(3) Isocitrate => 2-Oxoglutarate. Reaction R01899 (icd), as in step 3 of module M00010. Then: Reaction R00268 (icd), as in step 3 of module M00010. Alternatively: Reaction R00267 (icd), as in step 3 of module M00010.
(4) 2-Oxoglutarate + Enzyme N6-(lipoyl)lysine => [Dihydrolipoyllysine-residue succinyltransferase] S-succinyldihydrolipoyllysine. Reaction R00621 then R03316 or R01700.
(5) [Dihydrolipoyllysine-residue succinyltransferase] S-succinyldihydrolipoyllysine => Succinyl-CoA + Enzyme N6-(dihydrolipoyl)lysine. Reaction R02570.
(6) Enzyme N6-(dihydrolipoyl)lysine => Enzyme N6-(lipoyl)lysine. Reaction R07618.
- Alternative to steps 4-5: 2-Oxoglutarate <=> Succinyl-CoA. 2 Reduced ferredoxin + Succinyl-CoA + CO2 + 2 H+ <=> 2 Oxidized ferredoxin + 2-Oxoglutarate + CoA (R01197, EC 1.2.7.11, 1.2.7.3). Catalysed by 2-oxoglutarate/2-oxoacid ferredoxin oxidoreductase subunit alpha: oorA (HELPY_0785); 2-oxoglutarate/2-oxoacid ferredoxin oxidoreductase subunit beta: oorB (HELPY_0784); 2-oxoglutarate ferredoxin oxidoreductase subunit delta: oorD (HELPY_0786); 2-oxoglutarate ferredoxin oxidoreductase subunit gamma: oorC (HELPY_0783).
(7) Succinyl-CoA <=> Succinate. Reaction R00405 or R00432 or R00727 or R10343.
(8) Succinate <=> Fumarate. Reaction R02164.
(9) Fumarate <=> (S)-Malate. (S)-Malate <=> Fumarate + H2O (R01082, EC 4.2.1.2). Catalysed by fumarate hydratase, class II: fumC (HELPY_1301).
(10) (S)-Malate => Oxaloacetate. (S)-Malate + Quinone <=> Oxaloacetate + Hydroquinone (R00361, EC 1.1.5.4). Catalysed by malate dehydrogenase (quinone): mqo (HELPY_0083).

## Serine biosynthesis, glycerate-3P => serine (module M00020, partly present)
(1) 3-Phospho-D-glycerate => 3-Phosphonooxypyruvate. 3-Phospho-D-glycerate + NAD+ <=> 3-Phosphonooxypyruvate + NADH + H+ (R01513, EC 1.1.1.95). Catalysed by D-3-phosphoglycerate dehydrogenase / 2-oxoglutarate reductase: serA (HELPY_1028).
(2) 3-Phosphonooxypyruvate => O-Phospho-L-serine. Reaction R04173.
(3) O-Phospho-L-serine => L-Serine. O-Phospho-L-serine + H2O <=> L-Serine + Orthophosphate (R00582, EC 3.1.3.3). Catalysed by phosphoserine phosphatase: serB (HELPY_0719).

## Further reactions
- Acetyl-CoA => Malonyl-CoA. ATP + Acetyl-CoA + HCO3- <=> ADP + Orthophosphate + Malonyl-CoA (R00742, EC 6.4.1.2). Catalysed by acetyl-CoA carboxylase, biotin carboxylase subunit: accC (HELPY_1055); acetyl-CoA carboxylase carboxyl transferase subunit alpha: accA (HELPY_0819); acetyl-CoA carboxylase carboxyl transferase subunit beta: accD (HELPY_0936); acetyl-CoA carboxylase biotin carboxyl carrier protein: accB (HELPY_1054).
- Acetyl-CoA <=> Pyruvate. 2 Reduced ferredoxin + Acetyl-CoA + CO2 + 2 H+ <=> 2 Oxidized ferredoxin + Pyruvate + CoA (R01196, EC 1.2.7.1, 1.2.7.11). Catalysed by pyruvate ferredoxin oxidoreductase alpha subunit: porA (HELPY_1079); pyruvate ferredoxin oxidoreductase beta subunit: porB (HELPY_1081); pyruvate ferredoxin oxidoreductase delta subunit: porD (HELPY_1078); pyruvate ferredoxin oxidoreductase gamma subunit: porG (HELPY_1077); 2-oxoglutarate/2-oxoacid ferredoxin oxidoreductase subunit alpha: oorA; 2-oxoglutarate/2-oxoacid ferredoxin oxidoreductase subunit beta: oorB.
- Pyruvate => Phosphoenolpyruvate. ATP + Pyruvate + H2O <=> AMP + Phosphoenolpyruvate + Orthophosphate (R00199, EC 2.7.9.2). Catalysed by pyruvate, water dikinase: pps (HELPY_0120).
- Acetyl-CoA <=> Pyruvate. Pyruvate + CoA + Oxidized flavodoxin <=> Acetyl-CoA + CO2 + Reduced flavodoxin (R10866, EC 1.2.8.1). Catalysed by pyruvate synthase (flavodoxin) subunit B: porB; pyruvate synthase (flavodoxin) subunit C: porG; pyruvate synthase (flavodoxin) subunit D: porD.
- Hydrogen peroxide => Oxygen. 2 Hydrogen peroxide <=> Oxygen + 2 H2O (R00009, EC 1.11.1.6). Catalysed by catalase: HELPY_0468, katA (HELPY_0477).
- Glycine => L-Serine. 5,10-Methylenetetrahydrofolate + Glycine + H2O <=> Tetrahydrofolate + L-Serine (R00945, EC 2.1.2.1). Catalysed by glycine hydroxymethyltransferase: glyA (HELPY_0187).
- Acetyl phosphate <=> Acetyl-CoA. Acetyl-CoA + Orthophosphate <=> CoA + Acetyl phosphate (R00230, EC 2.3.1.8). Catalysed by phosphate acetyltransferase: pta (HELPY_0889).
- Acetate => Acetyl-CoA. ATP + Acetate + CoA <=> AMP + Diphosphate + Acetyl-CoA (R00235, EC 6.2.1.1). Catalysed by acetyl-CoA synthetase: acs (HELPY_0405).
- 10-Formyltetrahydrofolate => 5,10-Methenyltetrahydrofolate. 5,10-Methenyltetrahydrofolate + H2O <=> 10-Formyltetrahydrofolate + H+ (R01655, EC 3.5.4.9). Catalysed by methylenetetrahydrofolate dehydrogenase (NADP+) / methenyltetrahydrofolate cyclohydrolase: folD (HELPY_0799).
- 5,10-Methenyltetrahydrofolate => 5,10-Methylenetetrahydrofolate. 5,10-Methylenetetrahydrofolate + NADP+ <=> 5,10-Methenyltetrahydrofolate + NADPH (R01220, EC 1.5.1.5). Catalysed by methylenetetrahydrofolate dehydrogenase (NADP+) / methenyltetrahydrofolate cyclohydrolase: folD.
- D-Ribose 5-phosphate <=> 5-Phospho-alpha-D-ribose 1-diphosphate. ATP + D-Ribose 5-phosphate <=> AMP + 5-Phospho-alpha-D-ribose 1-diphosphate (R01049, EC 2.7.6.1). Catalysed by ribose-phosphate pyrophosphokinase: prs (HELPY_0625).
- (Z)-But-2-ene-1,2,3-tricarboxylate <=> (2S,3R)-3-Hydroxybutane-1,2,3-tricarboxylate. (2S,3R)-3-Hydroxybutane-1,2,3-tricarboxylate <=> (Z)-But-2-ene-1,2,3-tricarboxylate + H2O (R04425, EC 4.2.1.99). Catalysed by aconitate hydratase 2 / 2-methylisocitrate dehydratase: acnB.
- alpha-D-Glucose 6-phosphate <=> beta-D-Fructose 6-phosphate (R02740, EC 5.3.1.9). Catalysed by glucose-6-phosphate isomerase: pgi.
- L-Serine => Ammonia + Pyruvate. L-Serine <=> Pyruvate + Ammonia (R00220, EC 4.3.1.17). Catalysed by L-serine dehydratase: sdaA (HELPY_0132).
- Formamide => Formate + Ammonia. Formamide + H2O <=> Formate + Ammonia (R00524, EC 3.5.1.49). Catalysed by formamidase: amiF (HELPY_1213).

## Modules complete in this genome
- Cysteine biosynthesis, serine => cysteine (M00021)
- Citrate cycle, first carbon oxidation, oxaloacetate => 2-oxoglutarate (M00010)
- PRPP biosynthesis, ribose-5P => PRPP (M00005)
- Pentose phosphate pathway, non-oxidative phase, fructose-6P => ribose-5P (M00007)
- Entner-Doudoroff pathway, glucose-6P => glyceraldehyde-3P + pyruvate (M00008)
- Pyruvate oxidation, pyruvate => acetyl-CoA (M00307)
